One subsystem of AGORA2 Escherichia coli 97 0007, a genome-scale metabolic model of Escherichia coli 97 0007, version 2.01: 4 reactions and 8 genes.

reaction | equation | compartment | EC | gene rule | PMID
geranyl-diphosphate diphosphate-lyase [(3R)-linalool-forming] | Geranyl diphosphate + H2O <-> (3R)-Linalool + Diphosphate | cytosol | - | WP_000424181.1 or BD66_RS18095 | -
geranial:NAD+ oxidoreductase | H2O + NAD+ + trans-Citral <-> Geranic acid + 2 H+ + NADH | cytosol | - | BD66_RS05545 or WP_000799956.1 | -
3-hydroxy-5-methylhex-4-enoyl-CoA:NAD+ oxidoreductase | 3-Hydroxy-5-methylhex-4-enoyl-CoA + NAD+ <-> 5-Methyl-3-oxo-4-hexenoyl-CoA + H+ + NADH | cytosol | - | BD66_RS10770 or BD66_RS03000 | -
3-hydroxy-3-(4-methylpent-3-en-1-yl)glutaryl-CoA acetate-lyase | 3-Hydroxy-3-(4-methylpent-3-en-1-yl)glutaryl-CoA <-> 7-Methyl-3-oxo-6-octenoyl-CoA + Acetate | cytosol | - | WP_000224714.1 or BD66_RS06415 | -

Subsystem: Geraniol degradation